Arginine and proline metabolism in an organism or community that the file does not name
Subsystem of Skeletal Muscle ['T3(81363)'] (ACabbia/tissueModels-distance), a genome-scale metabolic model of an organism or community that the file does not name. It holds 14 reactions and 11 genes.
The model file names no subsystems; reactions are grouped by the subsystem or pathway that their identifiers have in BiGG, VMH, KEGG or MetaCyc, so a group may be only a fragment of its pathway.

- 4-ammoniobutanal + H2O + NAD(1-) => gamma-aminobutyric acid + 2 H+ + NADH(2-) in the cytoplasm. Aminobutyraldehyde dehydrogenase (EC 1.2.1.-, 1.2.1.19, 1.2.1.3), encoded by HGNC:412.
- S-adenosyl-L-methionine + H+ => S-adenosylmethioninaminium + CO2 in the cytoplasm. adenosylmethionine decarboxylase (EC 4.1.1.50), encoded by HGNC:457.
- S-adenosylmethioninaminium + 1,4-butanediammonium => 5'-S-methyl-5'-thioadenosine + H+ + spermidine(3+) in the cytoplasm. spermidine synthase (EC 2.5.1.16), encoded by HGNC:11296.
- L-argininium(1+) + H+ => agmatinium(2+) + CO2 in the mitochondrion. arginine decarboxylase (m) (EC 4.1.1.19), encoded by HGNC:29957.
- agmatinium(2+) + H2O => 1,4-butanediammonium + Urea in the mitochondrion. agmatinase (m) (EC 3.5.3.11), encoded by HGNC:18407.
- L-aspartate(1-) + ATP(4-) + L-citrulline => AMP(2-) + (N(omega)-L-arginino)succinate(1-) + H+ + diphosphate(3-) in the cytoplasm. argininosuccinate synthase (EC 6.3.4.5), encoded by HGNC:758.
- (N(omega)-L-arginino)succinate(1-) <=> L-argininium(1+) + fumarate(2-) in the cytoplasm. argininosuccinate lyase (EC 4.3.2.1), encoded by HGNC:746.
- H+ + ornithine => CO2 + 1,4-butanediammonium in the cytoplasm. Ornithine Decarboxylase (EC 4.1.1.17), encoded by HGNC:8109.
- (3R,5S)-1-pyrroline-3-hydroxy-5-carboxylic acid + 2 H2O + NAD(1-) => erythro-4-hydroxy-L-glutamate(1-) + H+ + NADH(2-) in the mitochondrion. L-1-pyrroline-3-hydroxy-5-carboxylate dehydrogenase (EC 1.2.1.88, 1.5.1, 1.5.1.12), encoded by HGNC:406.
- erythro-4-hydroxy-L-glutamate(1-) + oxaloacetate(2-) => 4-hydroxy-2-oxoglutarate(2-) + L-aspartate(1-) in the mitochondrion. L-erythro-4-Hydroxyglutamate:2-oxoglutarate aminotransferase 2, mitochondrial, encoded by HGNC:4433.
- 4-hydroxy-2-oxoglutarate(2-) <=> glyoxylate + pyruvate in the mitochondrion. 2-dehydro-3-deoxy-phosphogluconate aldolase, mitochondrial (EC 4.1.3.16, 4.1.3.42), no gene assigned.
- 2-oxoglutarate(2-) + erythro-4-hydroxy-L-glutamate(1-) => 4-hydroxy-2-oxoglutarate(2-) + L-glutamate(1-) in the mitochondrion. L-erythro-4-Hydroxyglutamate:2-oxoglutarate aminotransferase, mitochondrial (EC 2.6.1.23), encoded by HGNC:4433.
- 1-pyrroline-5-carboxylate + 2 H+ + NADPH(4-) => NADP(3-) + L-proline in the mitochondrion. pyrroline-5-carboxylate reductase (m) (EC 1.5.1.2), encoded by HGNC:9721.
- (3R,5S)-1-pyrroline-3-hydroxy-5-carboxylic acid + 2 H2O + NADP(3-) => erythro-4-hydroxy-L-glutamate(1-) + H+ + NADPH(4-) in the mitochondrion. L-1-Pyrroline-3-hydroxy-5-carboxylate:NADP+ oxidoreductase Arginine and proline metabolism EC:1.5.1.12 (EC 1.2.1.88), encoded by HGNC:406.

Genes: HGNC:412, HGNC:457, HGNC:18407, HGNC:29957, HGNC:746, HGNC:758, HGNC:4433, HGNC:8109, HGNC:9721, HGNC:406, HGNC:11296